A KEGG organism pathway
Organism: Desulfovibrio sp. 86 (Prokaryotes > Bacteria > Thermodesulfobacteriota > Desulfovibrio)
Derived from the reference map by orthology, which does not show that the pathway is active here.
Only part of this genome's gene assignments is listed here.

Reactions:
Hexadecanoic acid <=> Palmitoyl-CoA. ATP + Hexadecanoic acid + CoA <=> AMP + Palmitoyl-CoA + Diphosphate (R01280, EC 6.2.1.3). Catalysed by long-chain-fatty-acid---CoA ligase: lcfB (DESU86_3171).
Aldehyde <=> Fatty acid. Aldehyde + NAD+ + H2O <=> Fatty acid + NADH + H+ (R00631, EC 1.2.1.3). Catalysed by aldehyde dehydrogenase (NAD+): aldA (DESU86_1067).

The pathway described above: Fatty acid degradation - Desulfovibrio sp. 86
KEGG pathway delf00071
Class: Metabolism > Lipid metabolism

Modules complete in this genome:
beta-Oxidation, acyl-CoA synthesis (M00086)
